Path2Models BMID000000140516: Tryptophan metabolism
Organism: Cellvibrio gilvus (strain ATCC 13127 / NRRL B-14078)
3 reactions and 3 genes.
The model assigns no subsystems; reactions are grouped by the KEGG pathway of their KEGG reaction, so a group may be only a fragment of its pathway. Arrows are two-way because the pipeline did not curate directions.

1. Acetyl-CoA:acetyl-CoA C-acetyltransferase, EC 2.3.1.16, 2.3.1.9
   CoA + acetoacetyl-CoA(4-) <=> 2 acetyl-CoA(4-)  (intracellular)
   Genes: Celgi_2731

2. R02670, EC 1.11.1.21, 1.11.1.6
   2 H(+) + 2 hydrogen peroxide + 2 superoxide + Cinnavalininate <=> 2 3-hydroxyanthranilate + 4 dioxygen  (intracellular)
   Genes: Celgi_1968

3. 2-oxoadipate dehydrogenase complex, EC 1.2.1.52, 1.2.4.2, 1.8.1.4, 2.3.1.61
   CoA + 2-oxoadipate(2-) + NAD(+) <=> NADH(2-) + CO(2) + glutaryl-CoA(5-)  (intracellular)
   Genes: Celgi_2334

Genes: Celgi_2731, Celgi_1968, Celgi_2334